One subsystem of blankName (saracardoso/Metabolic_Models), a genome-scale metabolic model of Homo sapiens: 104 reactions and 138 genes.

reaction | equation | compartment | EC | gene rule | PMID
MAR03998 | ADP + H2O -> AMP + H+ + Pi | cytosol | 3.6.1.5, 3.6.1.6 | ENTPD2 or ENTPD1 or ENTPD3 or CANT1 or ENTPD5 or ENTPD8 or ENTPD4 or ENTPD6 | 11278936 Closed in the default model.
MAR04000 | ATP -> cAMP + PPi | cytosol | 4.6.1.1, 4.6.1.2 | (GUCY1B1 and GUCY1A1) or GUCY2C or ADCY2 or GUCY2F or ADCY7 or ADCY4 or GUCY2D or ADCY3 or ADCY10 or GUCY1A2 or ADCY8 or NPR2 or ADCY9 or ADCY1 or NPR1 or ADCY5 or ADCY6 | 10966920, 15659711
MAR04014 | cAMP + H2O -> AMP + H+ | cytosol | 3.1.4.17 | PDE4A or PDE8A or PDE6C or PDE4C or PDE10A or PDE8B or PDE4D or PDE1A or PDE1B or PDE11A or PDE6A or PDE6B or IL18BP or PDE5A or PDE6H or PDE3B or PDE1C or PDE6D or PDE9A or PDE7B or PDE3A or PDE4B or PDE6G or PDE2A or PDE7A | 10441464, 11368177, 14604994, 17324123, 3007144 Closed in the default model.
MAR04002 | 2 ADP <-> AMP + ATP | cytosol | 2.7.4.3 | AK2 or AK6 or AK1 or AK7 or AK3 or AK5 or AK9 or AK4 or AK8 or TAF9 | 16798851, 1969292, 211388, 6182143, 6244157
MAR04004 | 2 ADP -> AMP + ATP | mitochondria | 2.7.4.3 | AK2 or AK6 or AK1 or AK7 or AK3 or AK5 or AK9 or AK4 or AK8 or TAF9 | 16798851, 1969292, 211388, 6182143, 6244157 Closed in the default model.
MAR04010 | AMP + H2O -> adenosine + Pi | cytosol | 3.1.3.5 | ACP3 or NT5C2 or NT5C1A or NT5C3A or NT5C or NT5E or NT5C3B or RBAK or NT5C1B or NT5M or NT5C1B-RDH14 | 1550832 Closed in the default model.
MAR04012 | adenosine + ATP -> ADP + AMP + H+ | cytosol | 2.7.1.20, 2.7.1.74 | ADK or DCK | 132087, 3030413, 6315069
MAR04481 | adenosine + H2O -> inosine + NH3 | cytosol | 3.5.4.4 | ADA2 or ADA | 15016824
MAR04574 | inosine + Pi <-> hypoxanthine + ribose-1-phosphate | cytosol | 2.4.2.1 | PNP | 2301, 37803
MAR04418 | IMP + PPi <-> hypoxanthine + PRPP | cytosol | 2.4.2.8 | HPRT1 | 16861950
MAR04519 | H2O + hypoxanthine + NAD+ -> H+ + NADH + xanthine | cytosol | 1.17.1.4 | XDH | 2713424, 8248161 Closed in the default model.
MAR04646 | H2O + NAD+ + xanthine -> H+ + NADH + urate | cytosol | 1.17.1.4 | XDH | 11246119, 12632927 Closed in the default model.
MAR06602 | H2O2 + urate -> alloxan + 2 H+ + urea | cytosol | 1.11.1.7 | PRDX6 or EPX or PXDN or PXDNL or LPO | 10600166 Closed in the default model.
MAR06605 | H2O + urate radical <-> hydroxide + urate | cytosol | - | - | 8325534
MAR06606 | ascorbate + urate radical <-> monodehydroascorbate + urate | cytosol | - | - | 8325534
MAR06611 | H2O + O2 + urate <-> 5-hydroxyisourate + H2O2 | cytosol | 1.7.3.3 | - | -
MAR06610 | 5-hydroxyisourate + H2O -> allantoin + CO2 | cytosol | - | - | 8248161, 11342423
RE2591C | urate -> H+ + urate radical | cytosol | 2.5.1.18 | - | 8325534 Closed in the default model.
MAR06607 | H2O + urate radical -> hydroxyl radical + urate | cytosol | - | - | - Closed in the default model.
MAR04649 | H2O + O2 + xanthine -> H2O2 + urate | cytosol | 1.17.3.2 | XDH | 16087479, 1643670, 16756494, 18600557, 8343533
MAR04663 | Pi + xanthosine <-> ribose-1-phosphate + xanthine | cytosol | 2.4.2.1 | PNP | 2301, 37803
MAR04651 | guanosine + Pi <-> guanine + ribose-1-phosphate | cytosol | 2.4.2.15, 2.4.2.1 | PNP | 2301, 37803
MAR04452 | GMP + PPi <-> guanine + PRPP | cytosol | 2.4.2.8 | HPRT1 | 15178494, 17081813, 7402756
MAR04518 | guanine + H2O -> NH3 + xanthine | cytosol | 3.5.4.3 | GDA | 10348987, 14342518, 16742482, 4821397, 4822729, 950009 Closed in the default model.
MAR04664 | PRPP + xanthine -> PPi + xanthosine-5-phosphate | cytosol | 2.4.2.22 | HPRT1 | -
MAR04046 | ATP + glutamine + H2O + xanthosine-5-phosphate -> AMP + glutamate + GMP + 2 H+ + PPi | cytosol | 6.3.5.2 | GMPS | 3436958, 6260205, 8089153
MAR04020 | ADP + GDP <-> ATP + GMP | cytosol | 2.7.4.8 | GUK1 | 8663313
MAR04419 | GMP + H+ + NADPH -> IMP + NADP+ + NH3 | cytosol | 1.7.1.7 | GMPR2 or GMPR | 12009299, 12669231 Closed in the default model.
MAR04038 | FAICAR <-> H2O + IMP | cytosol | 3.5.4.10 | ATIC | 8567683, 9332377
MAR04040 | H2O + IMP + NAD+ -> H+ + NADH + xanthosine-5-phosphate | cytosol | 1.1.1.205 | IMPDH1 or IMPDH2 | 4371273
MAR04453 | ATP + NH3 + xanthosine-5-phosphate -> AMP + GMP + H+ + PPi | cytosol | 6.3.4.1 | GMPS | 6260205, 6698284, 7559506, 7706277, 8089153
MAR04449 | GMP + H2O -> guanosine + Pi | cytosol | 3.1.3.5 | ACP3 or NT5C2 or NT5C1A or NT5C3A or NT5C or NT5E or NT5C3B or RBAK or NT5C1B or NT5M or NT5C1B-RDH14 | 10899995 Closed in the default model.
MAR04705 | H2O + xanthosine-5-phosphate -> Pi + xanthosine | cytosol | 3.1.3.5 | ACP3 or NT5C2 or NT5C1A or NT5C3A or NT5C or NT5E or NT5C3B or RBAK or NT5C1B or NT5M or NT5C1B-RDH14 | 11690631, 17405878, 6284244, 7999131
MAR04042 | aspartate + GTP + IMP -> adenylosuccinate + GDP + 2 H+ + Pi | cytosol | 6.3.4.4 | ADSS2 or ADSS1 | 1592113
MAR04412 | AMP + fumarate <-> adenylosuccinate | cytosol | 4.3.2.2 | TNRC6B or ADSL | 1872474
MAR04417 | H2O + IMP -> inosine + Pi | cytosol | 3.1.3.5 | ACP3 or NT5C2 or NT5C1A or NT5C3A or NT5C or NT5E or NT5C3B or RBAK or NT5C1B or NT5M or NT5C1B-RDH14 | 11690631, 7999131 Closed in the default model.
Insosine Kinase | ATP + inosine -> ADP + H+ + IMP | cytosol | - | - | - Closed in the default model.
MAR04603 | 2-deoxy-D-ribose-1-phosphate + guanine <-> deoxyguanosine + Pi | cytosol | 2.4.2.1, 2.4.2.4 | TYMP or PNP | 2301, 37803
MAR04600 | ATP + deoxyguanosine -> ADP + dGMP + H+ | cytosol | 2.7.1.113 | DGUOK | 15748706
MAR04602 | dGMP + H2O -> deoxyguanosine + Pi | cytosol | 3.1.3.5 | ACP3 or NT5C2 or NT5C1A or NT5C3A or NT5C or NT5E or NT5C3B or RBAK or NT5C1B or NT5M or NT5C1B-RDH14 | 11690631, 17405878, 6284244, 7999131 Closed in the default model.
MAR05353 | ADP + dGDP <-> ATP + dGMP | cytosol | 2.7.4.8 | GUK1 | 164875, 211390, 3024975, 4307347, 5552394
MAR04085 | AMP + PPi <-> adenine + PRPP | cytosol | 2.4.2.7 | APRT | 6778226, 692402
MAR04695 | 2-deoxy-D-ribose-1-phosphate + adenine <-> deoxyadenosine + Pi | cytosol | 2.4.2.1, 2.4.2.4 | TYMP or PNP | 2301, 37803
MAR04694 | deoxyadenosine + H2O -> deoxyinosine + NH3 | cytosol | 3.5.4.4 | ADA2 or ADA | 12381379, 4625871, 9388
MAR04709 | 2-deoxy-D-ribose-1-phosphate + hypoxanthine <-> deoxyinosine + Pi | cytosol | 2.4.2.1, 2.4.2.4 | TYMP or PNP | 2301, 37803
MAR09797 | adenine + H2O -> hypoxanthine + NH3 | cytosol | - | - | - Closed in the default model.
MAR04520 | H2O + hypoxanthine + O2 -> H2O2 + xanthine | cytosol | 1.17.3.2 | XDH | 11993848, 1643670, 3010873, 8343533 Closed in the default model.
MAR04406 | glutamine + H2O + PRPP -> 5-phosphoribosylamine + glutamate + PPi | cytosol | 2.4.2.14 | PPAT | 447621, 8380692
MAR04799 | 5-phosphoribosylamine + ATP + glycine -> ADP + GAR + H+ + Pi | cytosol | 6.3.4.13 | GART | 8299947
Adenosine Kinase | adenosine + GTP -> AMP + GDP + H+ | cytosol | - | - | 16816105, 17403938 Closed in the default model.
Adenosine Kinase | adenosine + dGTP -> AMP + dGDP + H+ | cytosol | - | - | 16816105, 17403938 Closed in the default model.
MAR04573 | dGDP + H+ + PEP -> dGTP + pyruvate | cytosol | 2.7.1.40 | PKM or PKLR | 1009117, 7154942
MAR04570 | ADP + dGTP -> ATP + dGDP | cytosol | 2.7.4.6 | NME1-NME2 or NME3 or NME4 or NME5 or NME7 or NME6 or NME1 or NME2 | 11768308, 2546816, 2832402 Closed in the default model.
MAR04081 | AMP + H2O -> adenosine + Pi | extracellular | 3.1.3.5 | ACP3 or NT5C2 or NT5C1A or NT5C3A or NT5C or NT5E or NT5C3B or RBAK or NT5C1B or NT5M or NT5C1B-RDH14 | 1550832 Closed in the default model.
MAR04482 | adenosine + H2O -> inosine + NH3 | extracellular | 3.5.4.4 | ADA2 or ADA | 15016824
MAR04082 | AMP + H2O -> adenosine + Pi | mitochondria | 3.1.3.5 | ACP3 or NT5C2 or NT5C1A or NT5C3A or NT5C or NT5E or NT5C3B or RBAK or NT5C1B or NT5M or NT5C1B-RDH14 | 1550832 Closed in the default model.
MAR04022 | GTP -> cGMP + PPi | cytosol | 4.6.1.1, 4.6.1.2 | (GUCY1B1 and GUCY1A1) or GUCY2C or ADCY2 or GUCY2F or ADCY7 or ADCY4 or GUCY2D or ADCY3 or ADCY10 or GUCY1A2 or ADCY8 or NPR2 or ADCY9 or ADCY1 or NPR1 or ADCY5 or ADCY6 | 11952099
MAR04048 | cGMP + H2O -> GMP + H+ | cytosol | 3.1.4.17, 3.1.4.35 | PDE4A or PDE8A or PDE6C or PDE4C or PDE10A or PDE8B or PDE4D or PDE1A or PDE1B or PDE11A or PDE6A or PDE6B or IL18BP or PDE5A or PDE6H or PDE3B or PDE1C or PDE6D or PDE9A or PDE7B or PDE3A or PDE4B or PDE6G or PDE2A or PDE7A | 14604994 Closed in the default model.
MAR04080 | AMP + H2O -> IMP + NH3 | cytosol | 3.5.4.17, 3.5.4.6 | AMPD2 or AMPD1 or AMPD3 | 12482028, 7034783 Closed in the default model.
MAR04086 | AMP + PPi <-> adenine + PRPP | extracellular | 2.4.2.7 | APRT | 6778226, 692402
MAR04134 | GDP + H2O -> GMP + H+ + Pi | extracellular | 3.6.1.5, 3.6.1.6, 3.6.1.42 | ENTPD2 or ENTPD1 or ENTPD3 or CANT1 or ENTPD5 or ENTPD8 or ENTPD4 or ENTPD6 | 8529670
MAR04450 | GMP + H2O -> guanosine + Pi | extracellular | 3.1.3.5 | ACP3 or NT5C2 or NT5C1A or NT5C3A or NT5C or NT5E or NT5C3B or RBAK or NT5C1B or NT5M or NT5C1B-RDH14 | 10899995
MAR04135 | ADP + GDP <-> ATP + GMP | mitochondria | 2.7.4.8 | GUK1 | 8663313
MAR04451 | ADP + GMP + H+ -> ATP + guanosine | mitochondria | 2.7.1.73 | - | -
MAR04168 | GTP + H2O -> GMP + H+ + PPi | cytosol | 3.6.1.19, 3.6.1.8 | ITPA | 11278832, 4310599
MAR04171 | GDP + H+ + PEP -> GTP + pyruvate | cytosol | 2.7.1.40 | PKM or PKLR | 1009117, 7154942
MAR04290 | H2O + ITP -> H+ + IDP + Pi | extracellular | 3.6.1.5 | ENTPD1 or ENTPD3 or ENTPD8 | 15652174, 16752921, 17095758 Closed in the default model.
MAR04486 | glucose + ITP -> glucose-6-phosphate + H+ + IDP | cytosol | 2.7.1.1 | HKDC1 or HK1 or HK2 or HK3 | 16906315, 7061426, 7150652, 8717435 Closed in the default model.
MAR04291 | ADP + ITP <-> ATP + IDP | cytosol | 2.7.4.6 | NME1-NME2 or NME3 or NME4 or NME5 or NME7 or NME6 or NME1 or NME2 | 11768308
MAR04488 | fructose + ITP -> fructose-6-phosphate + H+ + IDP | cytosol | 2.7.1.1 | HKDC1 or HK1 or HK2 or HK3 | 16906315, 7061426, 7150652, 8717435 Closed in the default model.
MAR04492 | ITP + mannose -> H+ + IDP + mannose-6-phosphate | cytosol | 2.7.1.1 | HKDC1 or HK1 or HK2 or HK3 | 16906315, 7061426, 7150652, 8717435 Closed in the default model.
MAR04495 | glucosamine + ITP -> glucosamine-6-phosphate + H+ + IDP | cytosol | 2.7.1.1 | HKDC1 or HK1 or HK2 or HK3 | 16906315, 7061426, 7150652, 8717435 Closed in the default model.
MAR04611 | ATP + thioredoxin -> dATP + H2O + oxidized thioredoxin | cytosol | 1.17.4.1 | (RRM2B and TXN2 and RRM1 and RRM2) or (RRM2B and TXN and RRM1 and RRM2) | 6121703, 8074691
MAR04487 | dATP + glucose -> dADP + glucose-6-phosphate + H+ | cytosol | 2.7.1.1 | HKDC1 or HK1 or HK2 or HK3 | 16906315, 7061426, 7150652, 8717435 Closed in the default model.
MAR04421 | dADP + H+ + PEP -> dATP + pyruvate | cytosol | 2.7.1.40 | PKM or PKLR | 1009117, 7154942
MAR04489 | dATP + fructose -> dADP + fructose-6-phosphate + H+ | cytosol | 2.7.1.1 | HKDC1 or HK1 or HK2 or HK3 | 16906315, 7061426, 7150652, 8717435 Closed in the default model.
MAR04480 | ADP + dADP <-> ATP + dAMP | cytosol | 2.7.4.11, 2.7.4.3 | AK2 or ACADVL or AK6 or ACOX3 or AK1 or ACADM or AK7 or AK3 or ACAD8 or AK5 or AK9 or AK4 or AK8 or ACAD9 | 11768308
MAR04632 | dAMP + H2O -> deoxyadenosine + Pi | cytosol | 3.1.3.5 | ACP3 or NT5C2 or NT5C1A or NT5C3A or NT5C or NT5E or NT5C3B or RBAK or NT5C1B or NT5M or NT5C1B-RDH14 | 11690631, 17405878, 6284244, 7999131 Closed in the default model.
MAR04493 | dATP + mannose -> dADP + H+ + mannose-6-phosphate | cytosol | 2.7.1.1 | HKDC1 or HK1 or HK2 or HK3 | 16906315, 7061426, 7150652, 8717435 Closed in the default model.
MAR04496 | dATP + glucosamine -> dADP + glucosamine-6-phosphate + H+ | cytosol | 2.7.1.1 | HKDC1 or HK1 or HK2 or HK3 | 16906315, 7061426, 7150652, 8717435 Closed in the default model.
MAR04044 | ADP + dATP -> ATP + dADP | cytosol | 2.7.4.6 | NME1-NME2 or NME3 or NME4 or NME5 or NME7 or NME6 or NME1 or NME2 | 11768308 Closed in the default model.
MAR04612 | ADP + thioredoxin -> dADP + H2O + oxidized thioredoxin | cytosol | 1.17.4.1 | (RRM2B and TXN2 and RRM1 and RRM2) or (RRM2B and TXN and RRM1 and RRM2) | 6121703, 8074691
MAR04614 | GTP + thioredoxin -> dGTP + H2O + oxidized thioredoxin | cytosol | 1.17.4.1 | (RRM2B and TXN2 and RRM1 and RRM2) or (RRM2B and TXN and RRM1 and RRM2) | 6121703, 8074691
MAR04615 | GDP + thioredoxin -> dGDP + H2O + oxidized thioredoxin | cytosol | 1.17.4.1 | (RRM2B and TXN2 and RRM1 and RRM2) or (RRM2B and TXN and RRM1 and RRM2) | 6121703, 8074691
MAR04617 | CTP + thioredoxin -> dCTP + H2O + oxidized thioredoxin | cytosol | 1.17.4.1 | (RRM2B and TXN2 and RRM1 and RRM2) or (RRM2B and TXN and RRM1 and RRM2) | 6121703, 8074691
MAR04618 | thioredoxin + UTP -> dUTP + H2O + oxidized thioredoxin | cytosol | 1.17.4.1 | (RRM2B and TXN2 and RRM1 and RRM2) or (RRM2B and TXN and RRM1 and RRM2) | 6121703, 8074691
MAR04619 | CDP + thioredoxin -> dCDP + H2O + oxidized thioredoxin | cytosol | 1.17.4.1 | (RRM2B and TXN2 and RRM1 and RRM2) or (RRM2B and TXN and RRM1 and RRM2) | 6121703, 8074691
MAR04621 | thioredoxin + UDP -> dUDP + H2O + oxidized thioredoxin | cytosol | 1.17.4.1 | (RRM2B and TXN2 and RRM1 and RRM2) or (RRM2B and TXN and RRM1 and RRM2) | 6121703, 8074691
MAR04804 | 5-phosphoribosyl-4-carboxy-5-aminoimidazole + H+ <-> AIR + CO2 | cytosol | 4.1.1.21 | PAICS | 4772278
MAR04808 | ATP + glutamine + H2O + N-formyl-GAR -> 5-phosphoribosylformylglycinamidine + ADP + glutamate + H+ + Pi | cytosol | 6.3.5.3 | PFAS | 6722784
MAR04802 | 5-phosphoribosylformylglycinamidine + ATP -> ADP + AIR + 2 H+ + Pi | cytosol | 6.3.3.1 | GART | 4084560
MAR04810 | 5-phosphoribosyl-4-carboxy-5-aminoimidazole + aspartate + ATP -> ADP + H+ + Pi + SAICAR | cytosol | 6.3.2.6 | PAICS | 17224163
MAR04812 | AICAR + fumarate <-> SAICAR | cytosol | 4.3.2.2 | TNRC6B or ADSL | 1872474
MAR04814 | 10-formyl-THF + AICAR <-> FAICAR + THF | cytosol | 2.1.2.3 | ATIC | 11381136
MAR05301 | GTP + uridine -> GDP + H+ + UMP | cytosol | 2.7.1.48 | UCK1 or UCK2 or UCKL1 | - Closed in the default model.
MAR06603 | H2O2 + urate -> alloxan + 2 H+ + urea | extracellular | 1.11.1.7 | PRDX6 or EPX or PXDN or PXDNL or LPO | 10600166 Closed in the default model.
MAR07144 | ADP-ribose + H2O -> AMP + 2 H+ + ribose-5-phosphate | cytosol | 3.6.1.13, 3.6.1.53 | TRPM2 or NUDT5 or ADPRM or NUDT9 | - Closed in the default model.
MAR08755 | H2O + hypoxanthine + O2 -> H2O2 + xanthine | peroxisome | 1.17.3.2 | XDH | - Closed in the default model.
MAR04648 | H2O + NAD+ + xanthine -> H+ + NADH + urate | peroxisome | 1.17.1.4 | XDH | 11246119, 12632927 Closed in the default model.
MAR04650 | H2O + O2 + xanthine -> H2O2 + urate | peroxisome | 1.17.3.2 | XDH | 16087479, 1643670, 16756494, 18600557, 8343533 Closed in the default model.
MAR04016 | ADP + GTP -> ATP + GDP | cytosol | 2.7.4.6 | NME1-NME2 or NME3 or NME4 or NME5 or NME7 or NME6 or NME1 or NME2 | 11768308 Closed in the default model.
MAR04018 | ADP + GTP -> ATP + GDP | mitochondria | 2.7.4.6 | NME1-NME2 or NME3 or NME4 or NME5 or NME7 or NME6 or NME1 or NME2 | 11768308 Closed in the default model.
MAR04420 | ADP + dATP -> ATP + dADP | mitochondria | 2.7.4.6 | NME1-NME2 or NME3 or NME4 or NME5 or NME7 or NME6 or NME1 or NME2 | 11768308
MAR04572 | ADP + dGTP -> ATP + dGDP | mitochondria | 2.7.4.6 | NME1-NME2 or NME3 or NME4 or NME5 or NME7 or NME6 or NME1 or NME2 | 11768308, 2546816, 2832402

Subsystem: Purine metabolism